A KEGG organism pathway
Organism: Lacticaseibacillus rhamnosus Lc 705 (Prokaryotes > Bacteria > Bacilli > Lacticaseibacillus)
Genes are placed on KEGG's reference pathway by orthology. The organism may not use every step.

Reactions:
  Dihydropteroate => Dihydrofolate. ATP + Dihydropteroate + L-Glutamate <=> ADP + Orthophosphate + Dihydrofolate (R02237, EC 6.3.2.12, 6.3.2.17). Catalysed by dihydrofolate synthase / folylpolyglutamate synthase: folC (LC705_01278).
  Dihydrofolate <=> Tetrahydrofolate. Tetrahydrofolate + NAD+ <=> Dihydrofolate + NADH + H+ (R00936, EC 1.5.1.3). Catalysed by dihydrofolate reductase: folA (LC705_01414).
  Dihydrofolate <=> Tetrahydrofolate. Tetrahydrofolate + NADP+ <=> Dihydrofolate + NADPH + H+ (R00939, EC 1.5.1.3). Catalysed by dihydrofolate reductase: folA.
  Dihydrofolate <=> Folate. Dihydrofolate + NAD+ <=> Folate + NADH + H+ (R02235, EC 1.5.1.3). Catalysed by dihydrofolate reductase: folA.
  Folate => Tetrahydrofolate. Tetrahydrofolate + 2 NAD+ <=> Folate + 2 NADH + 2 H+ (R00937, EC 1.5.1.3). Catalysed by dihydrofolate reductase: folA.
  Tetrahydrofolate <=> THF-L-glutamate. ATP + Tetrahydrofolate + L-Glutamate <=> ADP + Orthophosphate + THF-L-glutamate (R00942, EC 6.3.2.17). Catalysed by dihydrofolate synthase / folylpolyglutamate synthase: folC.
  Folate => Tetrahydrofolate. Tetrahydrofolate + 2 NADP+ <=> Folate + 2 NADPH + 2 H+ (R00940, EC 1.5.1.3). Catalysed by dihydrofolate reductase: folA.
  Dihydrofolate <=> Folate. Dihydrofolate + NADP+ <=> Folate + NADPH + H+ (R02236, EC 1.5.1.3). Catalysed by dihydrofolate reductase: folA.
  7,8-Dihydrobiopterin => Tetrahydrobiopterin. Tetrahydrobiopterin + NADP+ <=> 7,8-Dihydrobiopterin + NADPH + H+ (R11765, EC 1.5.1.3). Catalysed by dihydrofolate reductase: folA.
  THF-polyglutamate <=> THF-polyglutamate. ATP + THF-polyglutamate(n) + L-Glutamate <=> ADP + Orthophosphate + THF-polyglutamate(n+1) (R04241, EC 6.3.2.17). Catalysed by dihydrofolate synthase / folylpolyglutamate synthase: folC.

This pathway is Folate biosynthesis - Lacticaseibacillus rhamnosus Lc 705.
KEGG pathway lrl00790
Class: Metabolism > Metabolism of cofactors and vitamins
